Cardiolipin Biosynthesis CL(11:0/14:0/i-19:0/23:0) (SMP0184273)

Organism: Homo sapiens
Category: Metabolite Pathway / Metabolic

Summary:
Cardiolipin (CL) is an important component of the inner mitochondrial membrane where it constitutes about 20% of the total lipid composition. It is essential for the optimal function of numerous enzymes that are involved in mitochondrial energy metabolism (Wikipedia). Cardiolipin biosynthesis occurs mainly in the mitochondria, but there also exists an alternative synthesis route for CDP-diacylglycerol that takes place in the endoplasmic reticulum. This second route may supplement this pathway. All membrane-localized enzymes are coloured dark green in the image. First, dihydroxyacetone phosphate (or glycerone phosphate) from glycolysis is used by the cytosolic enzyme glycerol-3-phosphate dehydrogenase [NAD(+)] to synthesize sn-glycerol 3-phosphate. Second, the mitochondrial outer membrane enzyme glycerol-3-phosphate acyltransferase esterifies an acyl-group to the sn-1 position of sn-glycerol 3-phosphate to form 1-acyl-sn-glycerol 3-phosphate (lysophosphatidic acid or LPA). Third, the enzyme 1-acyl-sn-glycerol-3-phosphate acyltransferase converts LPA into phosphatidic acid (PA or 1,2-diacyl-sn-glycerol 3-phosphate) by esterifying an acyl-group to the sn-2 position of the glycerol backbone. PA is then transferred to the inner mitochondrial membrane to continue cardiolipin synthesis. Fourth, magnesium-dependent phosphatidate cytidylyltransferase catalyzes the conversion of PA into CDP-diacylglycerol. Fifth, CDP-diacylglycerol--glycerol-3-phosphate 3-phosphatidyltransferase synthesizes phosphatidylglycerophosphate (PGP). Sixth, phosphatidylglycerophosphatase and protein-tyrosine phosphatase dephosphorylates PGP to form phosphatidylglycerol (PG). Last, cardiolipin synthase catalyzes the synthesis of cardiolipin by transferring a phosphatidyl group from a second CDP-diacylglycerol to PG. It requires a divalent metal cation cofactor.

References:
PMID 16678169, PMID 21173190, PMID 22409430, PMID 18238778, PMID 24549054, PMID 7772607, PMID 14702039, PMID 17974005